Phospholipid Biosynthesis in Saccharomyces cerevisiae S288C
Subsystem of AL1 (cdanielmachado/yeast_36_strains), a genome-scale metabolic model of Saccharomyces cerevisiae S288C. It holds 34 reactions and 32 genes.
The model file names no subsystems; reactions are grouped by the subsystem or pathway that their identifiers have in BiGG, VMH, KEGG or MetaCyc, so a group may be only a fragment of its pathway.

- CTP + H+ + 0.01 Phosphatidate yeast specific ⇌ 0.01 CDPdiacylglycerol yeast specific + Diphosphate in the mitochondria. CDP Diacylglycerol synthetase  yeast specific  mitochondrial, encoded by CDS1.
- 0.01 CDPdiacylglycerol yeast specific + Glycerol 3-phosphate ⇌ CMP + H+ + 0.01 Phosphatidylglycerophosphate yeast specific in the mitochondria. CDP diacylglycerol  serine O phosphatidyltransferae  yeast specific  mitochondrial, encoded by PGS1.
- H2O + 0.01 Phosphatidylglycerophosphate yeast specific → 0.01 Phosphatidylglycerol yeast specific + Phosphate in the mitochondria. Phosphatidylglycerol phosphate phosphatase A  yeast specific  mitochondrial, no gene assigned.
- 0.01 CDPdiacylglycerol yeast specific + 0.01 Phosphatidylglycerol yeast specific → 0.01 Cardiolipin yeast specific + CMP + H+ in the mitochondria. Cardiolipin synthase  yeast specific  mitochondrial, encoded by CRD1.
- 0.01 CDPdiacylglycerol yeast specific + L-Serine ⇌ CMP + H+ + 0.01 Phosphatidylserine yeast specific in the mitochondria. Phosphatidylserine synthase  yeast specific  mitochondrial, encoded by CHO1.
- H+ + 0.01 Phosphatidylserine yeast specific → CO2 + 0.01 Phosphatidylethanolamine yeast specific in the mitochondria. Phosphatidylserine decarboxylase  yeast specific  mitochondrial, encoded by PSD1.
- 0.02 Decanoyl-CoA (n-C10:0CoA) + 0.06 Dodecanoyl-CoA (n-C12:0CoA) + Glycerol 3-phosphate + 0.17 Hexadecenoyl-CoA (n-C16:1CoA) + 0.09 Octadecynoyl CoA n C182CoA + 0.24 Octadecenoyl-CoA (n-C18:1CoA) + 0.27 Palmitoyl-CoA (n-C16:0CoA) + 0.05 Stearoyl-CoA (n-C18:0CoA) + 0.1 Tetradecanoyl-CoA (n-C14:0CoA) → 0.01 1 Acyl sn glycerol 3 phosphate + CoA in the cytosol. Glycerol 3 phosphate acyltransferase  glycerol 3 phosphate   yeast specific, encoded by GPT2 or SCT1.
- 0.01 1 Acyl sn glycerol 3 phosphate + 0.02 Decanoyl-CoA (n-C10:0CoA) + 0.06 Dodecanoyl-CoA (n-C12:0CoA) + 0.17 Hexadecenoyl-CoA (n-C16:1CoA) + 0.09 Octadecynoyl CoA n C182CoA + 0.24 Octadecenoyl-CoA (n-C18:1CoA) + 0.27 Palmitoyl-CoA (n-C16:0CoA) + 0.05 Stearoyl-CoA (n-C18:0CoA) + 0.1 Tetradecanoyl-CoA (n-C14:0CoA) → CoA + 0.01 Phosphatidate yeast specific in the cytosol. 1 Acyl glycerol 3 phosphate acyltransferase  yeast specific, encoded by SLC1 or unknown gene.
- H2O + 0.01 Phosphatidate yeast specific → 0.01 1 2 Diacylglycerol yeast specific + Phosphate in the cytosol. Diacylglycerol pyrophosphate phosphatase  yeast specific, encoded by LPP1 or DPP1.
- 0.01 1 2 Diacylglycerol yeast specific + CDPcholine → CMP + H+ + 0.01 Phosphatidylcholine yeast specific in the cytosol. Diacylglycerol cholinephosphotransferase  yeast specific, encoded by CPT1 or EPT1.
- 0.01 1 2 Diacylglycerol yeast specific + CDPethanolamine ⇌ CMP + H+ + 0.01 Phosphatidylethanolamine yeast specific in the cytosol. Ethanolaminephosphotransferase  yeast specific, encoded by EPT1.
- S-Adenosyl-L-methionine + 0.01 Phosphatidylethanolamine yeast specific → S-Adenosyl-L-homocysteine + H+ + 0.01 Phosphatidyl N methylethanolamine yeast specific in the cytosol. Phosphatidylethanolamine N methyltransferase  yeast specific, encoded by CHO2.
- S-Adenosyl-L-methionine + 0.01 Phosphatidyl N methylethanolamine yeast specific → S-Adenosyl-L-homocysteine + H+ + 0.01 Phosphatidyl N dimethylethanolamine in the cytosol. Methylene fatty acyl phospholipid synthase  yeast specific, encoded by OPI3.
- S-Adenosyl-L-methionine + 0.01 Phosphatidyl N dimethylethanolamine → S-Adenosyl-L-homocysteine + H+ + 0.01 Phosphatidylcholine yeast specific in the cytosol. Phosphatidyl N methylethanolamine N methyltransferase  yeast specific, encoded by OPI3.
- CTP + H+ + 0.01 Phosphatidate yeast specific ⇌ 0.01 CDPdiacylglycerol yeast specific + Diphosphate in the cytosol. CDP Diacylglycerol synthetase  yeast specific, encoded by CDS1.
- 0.01 CDPdiacylglycerol yeast specific + Myo-Inositol → CMP + H+ + 0.01 Phosphatidyl 1D myo inositol yeast specific in the cytosol. Phosphatidylinositol synthase  yeast specific, encoded by PIS1.
- ATP + 0.01 Phosphatidyl 1D myo inositol yeast specific → ADP + H+ + 0.01 Phosphatidyl 1D myo 3 inositol yeast specific in the cytosol. 1 phosphatidylinositol 3 kinase  yeast specific, encoded by VPS34 or TOR2 or TOR1.
- ATP + 0.01 Phosphatidyl 1D myo 3 inositol yeast specific → ADP + H+ + 0.01 Phosphatidyl 1D myo inositol 3 4 bisphosphate yeast specific in the cytosol. Phosphatidylinositol 3 phosphate 4 kinase  yeast specific, no gene assigned.
- ATP + 0.01 Phosphatidyl 1D myo 3 inositol yeast specific → ADP + H+ + 0.01 1 Phosphatidyl D myo inositol 3 5 bisphosphate yeast specific in the cytosol. Phosphatidylinositol 3 phosphate 5 kinase  yeast specfic, encoded by FAB1.
- H2O + 0.01 1 Phosphatidyl D myo inositol 3 5 bisphosphate yeast specific → Phosphate + 0.01 Phosphatidyl 1D myo 3 inositol yeast specific in the cytosol. 1 phosphatidylinositol 3 5 bisphosphate 5 phosphatase  yeast specific, encoded by INP53 or INP52 or SAC1.
- ATP + 0.01 Phosphatidyl 1D myo inositol yeast specific → ADP + H+ + 0.01 Phosphatidyl 1D myo 4 inositol yeast specific in the cytosol. Phosphatidylinositol 4 kinase  yeast specific, encoded by PIK1 or STT4.
- ATP + 0.01 Phosphatidyl 1D myo 4 inositol yeast specific → ADP + H+ + 0.01 1 Phosphatidyl D myo inositol 4 5 bisphosphate yeast specific in the cytosol. Phosphatidylinositol 4 phosphate 5 kinase  yeast specfic, encoded by MSS4.
- H2O + 0.01 1 Phosphatidyl D myo inositol 4 5 bisphosphate yeast specific → Phosphate + 0.01 Phosphatidyl 1D myo 4 inositol yeast specific in the cytosol. 1 phosphatidylinositol 4 5 bisphosphate 5 phosphatase  yeast specific, encoded by INP54 or INP52 or INP53 or INP51.
- H2O + 0.01 1 Phosphatidyl D myo inositol 4 5 bisphosphate yeast specific → 0.01 1 2 Diacylglycerol yeast specific + H+ + 1D myo Inositol 1 4 5 trisphosphate in the cytosol. 1 phosphatidylinositol 4 5 bisphosphate phosphodiesterase  yeast specific, encoded by PLC1.
- 0.01 CDPdiacylglycerol yeast specific + L-Serine ⇌ CMP + H+ + 0.01 Phosphatidylserine yeast specific in the cytosol. Phosphatidylserine synthase  yeast specific, encoded by CHO1.
- ATP + 0.01 Phosphatidate yeast specific → ADP + 0.01 Diacylglycerol pyrophosphate yeast specific in the cytosol. Phosphatidate kinase  yeast specific, no gene assigned.
- 0.01 Diacylglycerol pyrophosphate yeast specific + H2O → H+ + 0.01 Phosphatidate yeast specific + Phosphate in the cytosol. Lipid phosphate phosphatase  yeast specific, encoded by DPP1 or LPP1.
- 0.02 Decanoyl-CoA (n-C10:0CoA) + 0.06 Dodecanoyl-CoA (n-C12:0CoA) + Dihydroxyacetone phosphate + 0.17 Hexadecenoyl-CoA (n-C16:1CoA) + 0.09 Octadecynoyl CoA n C182CoA + 0.24 Octadecenoyl-CoA (n-C18:1CoA) + 0.27 Palmitoyl-CoA (n-C16:0CoA) + 0.05 Stearoyl-CoA (n-C18:0CoA) + 0.1 Tetradecanoyl-CoA (n-C14:0CoA) → 0.01 1 Acyl glycerone 3 phosphate yeast specific + CoA in the cytosol. Glycerol 3 phosphate acyltransferase  glycerone phosphate   yeast specific, encoded by GPT2 or SCT1.
- 0.01 1 Acyl glycerone 3 phosphate yeast specific + H+ + NADPH → 0.01 1 Acyl sn glycerol 3 phosphate + NADP+ in the cytosol. Acyldihydroxyacetonephosphate reductase  yeast specific, encoded by AYR1.
- 0.01 1 Acyl sn glycerol 3 phosphocholine yeast specific + 0.02 Decanoyl-CoA (n-C10:0CoA) + 0.06 Dodecanoyl-CoA (n-C12:0CoA) + 0.17 Hexadecenoyl-CoA (n-C16:1CoA) + 0.09 Octadecynoyl CoA n C182CoA + 0.24 Octadecenoyl-CoA (n-C18:1CoA) + 0.27 Palmitoyl-CoA (n-C16:0CoA) + 0.05 Stearoyl-CoA (n-C18:0CoA) + 0.1 Tetradecanoyl-CoA (n-C14:0CoA) → CoA + 0.01 Phosphatidylcholine yeast specific in the cytosol. Lyso phosphatidylcholine acyltransferase acyltransferase  yeast specific, encoded by TAZ1.
- ATP + 1D myo Inositol 1 3 4 5 6 pentakisphosphate → ADP + H+ + Myo-Inositol hexakisphosphate in the nucleus. Inositol 1 3 4 5 6 pentakisphosphate 2 kinase  nuclear, encoded by IPK1.
- ATP + 0.01 Phosphatidyl 1D myo inositol yeast specific → ADP + H+ + 0.01 Phosphatidyl 1D myo 4 inositol yeast specific in the nucleus. Phosphatidylinositol 4 kinase  nuclear  yeast specifc, encoded by PIK1.
- H+ + 0.01 Phosphatidylserine yeast specific → CO2 + 0.01 Phosphatidylethanolamine yeast specific in the golgi apparatus. Phosphatidylserine decarboxylase  yeast specific  Golgi, encoded by PSD2.
- H+ + 0.01 Phosphatidylserine yeast specific → CO2 + 0.01 Phosphatidylethanolamine yeast specific in the vacuole. Phosphatidylserine decarboxylase  yeast specific  vacuolar, encoded by PSD2.

Genes: AYR1, SLC1, PGS1, CRD1, CPT1, EPT1, LPP1, DPP1, CDS1, GPT2, SCT1, TAZ1, OPI3, IPK1, CHO2, INP53, INP52, SAC1, FAB1, INP54, INP51, PLC1, MSS4, VPS34, TOR2, TOR1, PIK1, STT4, PIS1, PSD2, PSD1, CHO1